# Cardiolipin Biosynthesis CL(10:0/16:1(9Z)/18:0/22:1(9Z)) (PW005517)

Organism: Saccharomyces cerevisiae S288C
Source: YMDB

## Proteins
Probable 1-acyl-sn-glycerol-3-phosphate acyltransferase (SLC1, YDL052C, P33333); Glycerol-3-phosphate O-acyltransferase 1 (GPT1, YBL011W, P32784); Glycerol-3-phosphate O-acyltransferase 2 (GPT2, YKR067W, P36148); Lysophospholipid acyltransferase (ALE1, YOR175C, Q08548); CDP-diacylglycerol--glycerol-3-phosphate 3-phosphatidyltransferase (PGS1, YCL004W, P25578); Phosphatidate cytidylyltransferase (CDS1, YBR029C, P38221); Cardiolipin synthase (CRD1, YDL142C, Q07560); Lipase 5 (TGL5, YOR081C, Q12043); Lipase 4 (TGL4, YKR089C, P36165); Phosphatidylglycerophosphatase GEP4, mitochondrial (GEP4, YHR100C, P38812); Taz1p (N1NWI7); Cld1p (N1P9W4); Mitochondrial distribution and morphology protein 35 (MDM35, YKL053C-A, O60200); Mitochondrial distribution and morphology protein 10 (MDM10, YAL010C, P18409); Maintenance of mitochondrial morphology protein 1 (MMM1, YLL006W, P41800); Mitochondrial distribution and morphology protein 34 (MDM34, YGL219C, P53083); Phosphatidate cytidylyltransferase, mitochondrial (TAM41, YGR046W, P53230); Protein UPS1, mitochondrial (UPS1, YLR193C, Q05776); Lysophosphatidic acid:oleoyl-CoA acyltransferase 1 (LOA1, YPR139C, Q06508); Mitochondrial distribution and morphology protein 12 (MDM12, YOL009C, Q92328)

## Metabolites
Coenzyme A; Glycerol 3-phosphate; Pyrophosphate; LPA(16:0/0:0); Cytidine triphosphate; Palmityl-CoA; Dihydroxyacetone phosphate; Cytidine monophosphate; NADPH; NADP; hexadec-2-enoyl-CoA; palmitoyl-CoA; hydron; water; phosphate; PA(16:0/16:1(9Z)); CL(10:0/16:1(9Z)/18:0/22:1(9Z)); 1-MLCL(0:0/10:0/16:1(9Z)/18:0); 2-MLCL(10:0/16:1(9Z)/18:0/0:0); CDP-DG(10:0/16:1(9Z)); CDP-DG(18:0/22:1(9Z)); PA(10:0/16:1(9Z)); PGP(16:0/16:0); PG(16:0/16:0); Glycerone phosphate

## Reactions of these enzymes among the pathway's metabolites
1. PA(10:0/16:1(9Z)) + Hydrogen Ion + Cytidine triphosphate => Pyrophosphate + CDP-DG(10:0/16:1(9Z)); enzyme: Phosphatidate cytidylyltransferase (CDS1), Phosphatidate cytidylyltransferase, mitochondrial (TAM41)
2. CDP-DG(10:0/16:1(9Z)) + Glycerol 3-phosphate => PGP(16:0/16:0) + Hydrogen Ion + Cytidine monophosphate; enzyme: CDP-diacylglycerol--glycerol-3-phosphate 3-phosphatidyltransferase (PGS1)
3. PGP(16:0/16:0) + water => phosphate + PG(16:0/16:0); enzyme: Phosphatidylglycerophosphatase GEP4, mitochondrial (GEP4)
4. PG(16:0/16:0) + CDP-DG(18:0/22:1(9Z)) => Cytidine monophosphate + Hydrogen Ion + CL(10:0/16:1(9Z)/18:0/22:1(9Z)); enzyme: Cardiolipin synthase (CRD1)
5. CL(10:0/16:1(9Z)/18:0/22:1(9Z)) => 1-MLCL(0:0/10:0/16:1(9Z)/18:0); enzyme: Cld1p (N1P9W4)
6. 2-MLCL(10:0/16:1(9Z)/18:0/0:0) => CL(10:0/16:1(9Z)/18:0/22:1(9Z)); enzyme: Taz1p (N1NWI7)